Generated by homology with MetaCyc database (JunGeng/Microbiota-D3): CDP-diacylglycerol biosynthesis III
Organism: Acidaminococcus intestini
3 reactions and 3 genes.

1. glycerol-3-phosphate dehydrogenase, EC 1.1.1.94
   glycerone phosphate + NADH-P-OR-NOP + H+ => sn-glycerol 3-phosphate + NAD(P)+  (system)
   Genes: NQ562_RS05650 [WP_009014737.1]

2. phosphatidate cytidylyltransferase;CTP:phosphatidate cytidyltransferase;CDP-diacylglycerol synthase, EC 2.7.7.41
   CTP + 1-acyl-2-hexadecenoyl-sn-glycero-3-phosphate + H+ => CDP-DAG + diphosphate  (system)
   Genes: NQ562_RS04085 [WP_009015748.1]

3. phosphate acyltransferase
   Acyl-[acyl-carrier protein] + phosphate <=> Acyl carrier protein + Acyl-Phosphates  (system)
   Genes: plsX [WP_009015765.1]

Genes: NQ562_RS05650, NQ562_RS04085, plsX